One subsystem of GCF_020709535.1 (pascalaldo/bigg_models_data), a genome-scale metabolic model of an organism or community that the file does not name: 3 reactions and 2 genes.
The model file names no subsystems; reactions are grouped by the subsystem or pathway that their identifiers have in BiGG, VMH, KEGG or MetaCyc, so a group may be only a fragment of its pathway.

- L-Aspartate + Nicotinamide adenine dinucleotide -> 2 H+ + Iminoaspartate + Nicotinamide adenine dinucleotide - reduced in the cytosol. L-aspartate oxidase (EC 1.4.1.21), encoded by CLOINNGCF_020709535_15095. Rhea 42440, 42441; KEGG R07410; MetaNetX MNXR96089.
- L-Aspartate + Nicotinamide adenine dinucleotide phosphate -> 2 H+ + Iminoaspartate + Nicotinamide adenine dinucleotide phosphate - reduced in the cytosol. L-aspartate oxidase (EC 1.4.1.21), encoded by CLOINNGCF_020709535_15095. Rhea 42444, 42445; KEGG R07407; MetaNetX MNXR96090.
- H+ + Nicotinate + 5-Phospho-alpha-D-ribose 1-diphosphate <-> Nicotinate D-ribonucleotide + Diphosphate in the cytosol. NAPRTase (rev) (EC 2.4.2.11), encoded by CLOINNGCF_020709535_07030. Rhea 13393, 13394; MetaNetX MNXR101910.

Genes: CLOINNGCF_020709535_15095, CLOINNGCF_020709535_07030

Subsystem: Nicotinate and nicotinamide metabolism